Organism: Saccharomyces cerevisiae S288C
Source: YMDB

Proteins:
Probable 1-acyl-sn-glycerol-3-phosphate acyltransferase (SLC1, YDL052C, P33333); Glycerol-3-phosphate O-acyltransferase 1 (GPT1, YBL011W, P32784); Glycerol-3-phosphate O-acyltransferase 2 (GPT2, YKR067W, P36148); Lysophospholipid acyltransferase (ALE1, YOR175C, Q08548); CDP-diacylglycerol--glycerol-3-phosphate 3-phosphatidyltransferase (PGS1, YCL004W, P25578); Phosphatidate cytidylyltransferase (CDS1, YBR029C, P38221); Cardiolipin synthase (CRD1, YDL142C, Q07560); Lipase 5 (TGL5, YOR081C, Q12043); Lipase 4 (TGL4, YKR089C, P36165); Phosphatidylglycerophosphatase GEP4, mitochondrial (GEP4, YHR100C, P38812); Taz1p (N1NWI7); Cld1p (N1P9W4); Mitochondrial distribution and morphology protein 35 (MDM35, YKL053C-A, O60200); Mitochondrial distribution and morphology protein 10 (MDM10, YAL010C, P18409); Maintenance of mitochondrial morphology protein 1 (MMM1, YLL006W, P41800); Mitochondrial distribution and morphology protein 34 (MDM34, YGL219C, P53083); Phosphatidate cytidylyltransferase, mitochondrial (TAM41, YGR046W, P53230); Protein UPS1, mitochondrial (UPS1, YLR193C, Q05776); Lysophosphatidic acid:oleoyl-CoA acyltransferase 1 (LOA1, YPR139C, Q06508); Mitochondrial distribution and morphology protein 12 (MDM12, YOL009C, Q92328)

Metabolites:
Coenzyme A; Glycerol 3-phosphate; Pyrophosphate; LPA(16:0/0:0); Cytidine triphosphate; Palmityl-CoA; Dihydroxyacetone phosphate; Cytidine monophosphate; NADPH; NADP; hexadec-2-enoyl-CoA; palmitoyl-CoA; hydron; water; phosphate; PA(16:0/16:1(9Z)); CL(12:0/12:0/20:1(13Z)/28:1(11Z)); 1-MLCL(0:0/12:0/12:0/20:1(13Z)); 2-MLCL(16:0/16:0/16:0/0:0); CDP-DG(12:0/12:0); CDP-DG(20:1(13Z)/28:1(11Z)); PA(12:0/12:0); PG(12:0/12:0); Glycerone phosphate; PGP(12:0/12:0)

Reactions of these enzymes among the pathway's metabolites:
1. PA(12:0/12:0) + Hydrogen Ion + Cytidine triphosphate => Pyrophosphate + CDP-DG(12:0/12:0); enzyme: Phosphatidate cytidylyltransferase (CDS1), Phosphatidate cytidylyltransferase, mitochondrial (TAM41)
2. CDP-DG(12:0/12:0) + Glycerol 3-phosphate => PGP(12:0/12:0) + Hydrogen Ion + Cytidine monophosphate; enzyme: CDP-diacylglycerol--glycerol-3-phosphate 3-phosphatidyltransferase (PGS1)
3. PGP(12:0/12:0) + Water => Phosphate + PG(12:0/12:0); enzyme: Phosphatidylglycerophosphatase GEP4, mitochondrial (GEP4)
4. PG(12:0/12:0) + CDP-DG(20:1(13Z)/28:1(11Z)) => Cytidine monophosphate + Hydrogen Ion + CL(12:0/12:0/20:1(13Z)/28:1(11Z)); enzyme: Cardiolipin synthase (CRD1)
5. CL(12:0/12:0/20:1(13Z)/28:1(11Z)) => 1-MLCL(0:0/12:0/12:0/20:1(13Z)); enzyme: Cld1p (N1P9W4)
6. 2-MLCL(16:0/16:0/16:0/0:0) => CL(12:0/12:0/20:1(13Z)/28:1(11Z)); enzyme: Taz1p (N1NWI7)

Pathway: Cardiolipin Biosynthesis CL(12:0/12:0/20:1(13Z)/28:1(11Z)) (PW006088)